AGORA2 Staphylococcus aureus M0648: Glutamate metabolism
Organism: Staphylococcus aureus M0648
7 reactions and 8 genes.

- 1-Pyrroline-5-carboxylate + 2 H2O + NAD+ → L-glutamate + H+ + NADH in the cytosol. 1-pyrroline-5-carboxylate dehydrogenase (EC 1.5.1.12), encoded by B457_RS06520.
- ATP + L-glutamate + Ammonium → ADP + L-glutamine + H+ + phosphate in the cytosol. Glutamine Synthetase (EC 6.3.1.2), encoded by 1213721.3.1909_18.peg.
- 2 L-glutamate + NADP+ ⇌ 2-Oxoglutarate + L-glutamine + H+ + NADPH in the cytosol. L-Glutamate:NADP+ oxidoreductase (transaminating) (EC 1.4.1.13), encoded by B457_RS09660 and B457_RS09655.
- 2-Oxoglutarate + D-alanine ⇌ D-Glutamate + Pyruvate in the cytosol. D-alanine transaminase (EC 2.6.1.21), encoded by B457_RS16195.
- D-Glutamate ⇌ L-glutamate in the cytosol. glutamate racemase (EC 5.1.1.3), encoded by 1213721.3.1747.peg.
- 2-Oxoglutarate + L-glutamine + H+ + NADH → 2 L-glutamate + NAD+ in the cytosol. glutamate synthase (NADH2) (EC 1.4.1.13), encoded by 1213721.3.1091_1.peg or 1213721.3.1092_2.peg.
- L-Glutamate 5-semialdehyde + H2O + NAD+ → L-glutamate + 2 H+ + NADH in the cytosol. 1-pyrroline-5-carboxylate dehydrogenase (EC 1.5.1.12), encoded by B457_RS06520.